AGORA2 Streptococcus mutans 21: Lysine metabolism
Organism: Streptococcus mutans 21
11 reactions and 12 genes.

reaction | equation | compartment | EC | gene rule | PMID
ACCOALYS2: Lysine biosynthesis AAA pathway 2/AcetylCoA to Lysine | N2-Acetyl-L-aminoadipyl-delta-phosphate + Nicotinamide adenine dinucleotide phosphate - reduced => N2-Acetyl-L-aminoadipate semialdehyde + Nicotinamide adenine dinucleotide phosphate + hydrogenphosphate | cytosol | - | SMU93_RS06410 or I6L88_RS04405 [WP_002263802.1] | -
CELYSOR: N2-(D-1-carboxylethyl)-L-lysine:NADP+ oxidoreductase (L-lysine-forming) | Water + Lysopine + Nicotinamide adenine dinucleotide phosphate <=> proton + L-lysine + Nicotinamide adenine dinucleotide phosphate - reduced + Pyruvate | cytosol | - | SMU93_RS00510 or WP_002268892.1 | -
4HTHDS: 4-hydroxy-tetrahydrodipicolinate synthase | L-Aspartate 4-semialdehyde + Pyruvate <=> 4-hydroxy-tetrahydrodipicolinate + Water + proton | cytosol | - | 857112.3.659.peg | -
4HTHDR: 4-hydroxy-tetrahydrodipicolinate reductase | 4-hydroxy-tetrahydrodipicolinate + proton + Nicotinamide adenine dinucleotide - reduced <=> Water + Nicotinamide adenine dinucleotide + 2,3,4,5-Tetrahydrodipicolinate | cytosol | - | 857112.3.187.peg | -
26DAPLLATi: L,L-diaminopimelate aminotransferase (irreversible) | L-glutamate + Water + proton + 2,3,4,5-Tetrahydrodipicolinate => LL-2,6-Diaminoheptanedioate + 2-Oxoglutarate | cytosol | - | 857112.3.630.peg | -
DAPE: diaminopimelate epimerase | LL-2,6-Diaminoheptanedioate <=> meso-2,6-Diaminoheptanedioate | cytosol | 5.1.1.7 | I6L88_RS05240 [WP_002261952.1] | -
ACEDIPIT: Acetyl-L,L-diaminopimelate aminotransferase | 2-Oxoglutarate + N6-Acetyl-LL-2,6-diaminoheptanedioate <=> N Acetyl L 2 amino 6 oxopimelate + L-glutamate | cytosol | 2.6.1.- | 857112.3.1534.peg | -
SACCRPOR: N6-(L-1,3-Dicarboxypropyl)-L-lysine:NAD+ oxidoreductase | Water + Nicotinamide adenine dinucleotide + L-saccharopinate(1-) <=> L-allysine + L-glutamate + proton + Nicotinamide adenine dinucleotide - reduced | cytosol | - | I6L88_RS03120 [WP_002268538.1] | -
THDPOR: 2,3,4,5-Tetrahydrodipicolinate:NAD+ oxidoreductase | Nicotinamide adenine dinucleotide + 2,3,4,5-Tetrahydrodipicolinate <=> 2,3-Dihydrodipicolinate + proton + Nicotinamide adenine dinucleotide - reduced | cytosol | - | WP_002273622.1 | -
DHDPRy: dihydrodipicolinate reductase (NADPH) | 2,3-Dihydrodipicolinate + proton + Nicotinamide adenine dinucleotide phosphate - reduced => Nicotinamide adenine dinucleotide phosphate + 2,3,4,5-Tetrahydrodipicolinate | cytosol | 1.3.1.26 | WP_002273622.1 | -
DAPDAi: N-acetyl-L,L-diaminopimelate deacetylase irreversible | Water + N6-Acetyl-LL-2,6-diaminoheptanedioate => LL-2,6-Diaminoheptanedioate + Acetate | cytosol | - | SMU93_RS02090 | -

Genes: 857112.3.630.peg, 857112.3.187.peg, 857112.3.659.peg, SMU93_RS06410, I6L88_RS04405, 857112.3.1534.peg, SMU93_RS00510, WP_002268892.1, SMU93_RS02090, I6L88_RS05240, WP_002273622.1, I6L88_RS03120